One subsystem of Path2Models BMID000000140923, a genome-scale metabolic model of Mycobacterium tuberculosis (strain ATCC 25177 / H37Ra): 3 reactions and 1 gene.
The model assigns no subsystems; reactions are grouped by the KEGG pathway of their KEGG reaction, so a group may be only a fragment of its pathway. Arrows are two-way because the pipeline did not curate directions.

reaction | equation | compartment | EC | gene rule | PMID
D-Ornithine:oxygen oxidoreductase (deaminating) | NH4(+) + 5-amino-2-oxopentanoic acid zwitterion + hydrogen peroxide <-> D-ornithinium(1+) + H2O + dioxygen | intracellular | 1.4.3.3 | MRA_1916 | -
D-Arginine:oxygen oxidoreductase (deaminating) | D-argininium(1+) + H2O + dioxygen <-> 5-guanidino-2-oxopentanoate + NH4(+) + hydrogen peroxide | intracellular | 1.4.3.3 | MRA_1916 | -
D-Ornithine:2-oxoglutarate aminotransferase | D-ornithinium(1+) + a 2-oxocarboxylate <-> 5-amino-2-oxopentanoic acid zwitterion + a D-amino acid | intracellular | 2.6.1.21 | MRA_1916 | -

Subsystem: D-Arginine and D-ornithine metabolism